A KEGG organism pathway
Organism: Neisseria arctica (Prokaryotes > Bacteria > Betaproteobacteria > Neisseria)
Genes are placed on KEGG's reference pathway by orthology. The organism may not use every step.

Reaction sequence 1:
1. Pyruvate => (S)-2-Acetolactate. (S)-2-Acetolactate + CO2 <=> 2 Pyruvate (R00226, EC 2.2.1.6). Catalysed by acetolactate synthase I/II/III large subunit: ilvB (LVJ86_09055); acetolactate synthase I/III small subunit: ilvN (LVJ86_09050).
2. (S)-2-Acetolactate <=> 3-Hydroxy-3-methyl-2-oxobutanoic acid (R05071, EC 1.1.1.86). Catalysed by ketol-acid reductoisomerase: ilvC (LVJ86_09045).
3. 3-Hydroxy-3-methyl-2-oxobutanoic acid => (R)-2,3-Dihydroxy-3-methylbutanoate. (R)-2,3-Dihydroxy-3-methylbutanoate + NADP+ <=> 3-Hydroxy-3-methyl-2-oxobutanoic acid + NADPH + H+ (R04440, EC 1.1.1.86). Catalysed by ketol-acid reductoisomerase: ilvC.
Alternative to steps 2-3: (S)-2-Acetolactate => (R)-2,3-Dihydroxy-3-methylbutanoate. (R)-2,3-Dihydroxy-3-methylbutanoate + NADP+ <=> (S)-2-Acetolactate + NADPH + H+ (R04439, EC 1.1.1.86). Catalysed by ketol-acid reductoisomerase: ilvC.
4. (R)-2,3-Dihydroxy-3-methylbutanoate => 3-Methyl-2-oxobutanoic acid. (R)-2,3-Dihydroxy-3-methylbutanoate <=> 3-Methyl-2-oxobutanoic acid + H2O (R04441, EC 4.2.1.9). Catalysed by dihydroxy-acid dehydratase: ilvD (LVJ86_07700).
5. 3-Methyl-2-oxobutanoic acid <=> L-Valine. L-Valine + 2-Oxoglutarate <=> 3-Methyl-2-oxobutanoic acid + L-Glutamate (R01214, EC 2.6.1.42). Catalysed by branched-chain amino acid aminotransferase: LVJ86_08535.
6. New starting compound: 2-Oxobutanoate => (S)-2-Aceto-2-hydroxybutanoate. Pyruvate + 2-Oxobutanoate <=> (S)-2-Aceto-2-hydroxybutanoate + CO2 (R08648, EC 2.2.1.6). Catalysed by acetolactate synthase I/II/III large subunit: ilvB; acetolactate synthase I/III small subunit: ilvN.
7. (S)-2-Aceto-2-hydroxybutanoate <=> (R)-3-Hydroxy-3-methyl-2-oxopentanoate (R05069, EC 1.1.1.86). Catalysed by ketol-acid reductoisomerase: ilvC.
8. (R)-3-Hydroxy-3-methyl-2-oxopentanoate => (R)-2,3-Dihydroxy-3-methylpentanoate. (R)-2,3-Dihydroxy-3-methylpentanoate + NADP+ <=> (R)-3-Hydroxy-3-methyl-2-oxopentanoate + NADPH + H+ (R05068, EC 1.1.1.86). Catalysed by ketol-acid reductoisomerase: ilvC.
9. (R)-2,3-Dihydroxy-3-methylpentanoate => (S)-3-Methyl-2-oxopentanoic acid. (R)-2,3-Dihydroxy-3-methylpentanoate <=> (S)-3-Methyl-2-oxopentanoic acid + H2O (R05070, EC 4.2.1.9). Catalysed by dihydroxy-acid dehydratase: ilvD.
10. (S)-3-Methyl-2-oxopentanoic acid <=> L-Isoleucine. L-Isoleucine + 2-Oxoglutarate <=> (S)-3-Methyl-2-oxopentanoic acid + L-Glutamate (R02199, EC 2.6.1.42). Catalysed by branched-chain amino acid aminotransferase: LVJ86_08535.

Reaction sequence 2:
1. Oxaloacetate + Acetyl-CoA => Citrate. Citrate + CoA <=> Acetyl-CoA + H2O + Oxaloacetate (R00351, EC 2.3.3.1, 2.3.3.5). Catalysed by citrate synthase: gltA (LVJ86_04075); 2-methylcitrate synthase: prpC (LVJ86_01445).
2. Citrate => Isocitrate. Citrate <=> cis-Aconitate + H2O (R01325, EC 4.2.1.3). Catalysed by aconitate hydratase 2 / 2-methylisocitrate dehydratase: acnB (LVJ86_01620). Then: Isocitrate <=> cis-Aconitate + H2O (R01900, EC 4.2.1.3). Catalysed by aconitate hydratase 2 / 2-methylisocitrate dehydratase: acnB. Alternatively: Citrate <=> Isocitrate (R01324, EC 4.2.1.3). Catalysed by aconitate hydratase 2 / 2-methylisocitrate dehydratase: acnB.
3. Isocitrate => 2-Oxoglutarate. Isocitrate + NADP+ <=> Oxalosuccinate + NADPH + H+ (R01899, EC 1.1.1.42). Catalysed by isocitrate dehydrogenase: icd (LVJ86_06585). Then: Oxalosuccinate <=> 2-Oxoglutarate + CO2 (R00268, EC 1.1.1.42). Catalysed by isocitrate dehydrogenase: icd. Alternatively: Isocitrate + NADP+ <=> 2-Oxoglutarate + CO2 + NADPH + H+ (R00267, EC 1.1.1.42). Catalysed by isocitrate dehydrogenase: icd.

Reaction sequence 3:
1. L-Glutamate => N-Acetyl-L-glutamate. Acetyl-CoA + L-Glutamate <=> CoA + N-Acetyl-L-glutamate (R00259, EC 2.3.1.1). Catalysed by glutamate N-acetyltransferase / amino-acid N-acetyltransferase: argJ (LVJ86_01170); amino-acid N-acetyltransferase: argA (LVJ86_02430).
2. N-Acetyl-L-glutamate => N-Acetyl-L-glutamate 5-phosphate. ATP + N-Acetyl-L-glutamate <=> ADP + N-Acetyl-L-glutamate 5-phosphate (R02649, EC 2.7.2.8). Catalysed by acetylglutamate kinase: argB (LVJ86_06645).
3. N-Acetyl-L-glutamate 5-phosphate => N-Acetyl-L-glutamate 5-semialdehyde. N-Acetyl-L-glutamate 5-semialdehyde + Orthophosphate + NADP+ <=> N-Acetyl-L-glutamate 5-phosphate + NADPH + H+ (R03443, EC 1.2.1.38). Catalysed by N-acetyl-gamma-glutamyl-phosphate reductase: argC (LVJ86_08940).
4. N-Acetyl-L-glutamate 5-semialdehyde => N-Acetylornithine. N-Acetylornithine + 2-Oxoglutarate <=> N-Acetyl-L-glutamate 5-semialdehyde + L-Glutamate (R02283, EC 2.6.1.11). Catalysed by acetylornithine/N-succinyldiaminopimelate aminotransferase: LVJ86_06865.
5. N-Acetylornithine => L-Ornithine. N-Acetylornithine + H2O <=> Acetate + L-Ornithine (R00669, EC 3.5.1.16). Catalysed by acetylornithine deacetylase: argE (LVJ86_00990). Alternatively: N-Acetylornithine + L-Glutamate <=> L-Ornithine + N-Acetyl-L-glutamate (R02282, EC 2.3.1.35). Catalysed by glutamate N-acetyltransferase / amino-acid N-acetyltransferase: argJ.

Reaction sequence 4:
1. 3-Methyl-2-oxobutanoic acid + Acetyl-CoA => alpha-Isopropylmalate. alpha-Isopropylmalate + CoA <=> Acetyl-CoA + 3-Methyl-2-oxobutanoic acid + H2O (R01213, EC 2.3.3.13). Catalysed by 2-isopropylmalate synthase: LVJ86_09115.
2. alpha-Isopropylmalate => (2R,3S)-3-Isopropylmalate. alpha-Isopropylmalate <=> 2-Isopropylmaleate + H2O (R03968, EC 4.2.1.33). Catalysed by 3-isopropylmalate/(R)-2-methylmalate dehydratase large subunit: leuC (LVJ86_03675); 3-isopropylmalate/(R)-2-methylmalate dehydratase small subunit: leuD (LVJ86_03660). Then: (2R,3S)-3-Isopropylmalate <=> 2-Isopropylmaleate + H2O (R04001, EC 4.2.1.33). Catalysed by 3-isopropylmalate/(R)-2-methylmalate dehydratase large subunit: leuC; 3-isopropylmalate/(R)-2-methylmalate dehydratase small subunit: leuD.
3. (2R,3S)-3-Isopropylmalate => 4-Methyl-2-oxopentanoate. (2R,3S)-3-Isopropylmalate + NAD+ <=> (2S)-2-Isopropyl-3-oxosuccinate + NADH + H+ (R04426, EC 1.1.1.85). Catalysed by 3-isopropylmalate dehydrogenase: leuB (LVJ86_03650). Then: 4-Methyl-2-oxopentanoate + CO2 <=> (2S)-2-Isopropyl-3-oxosuccinate (R01652). Non-enzymatic.

Reaction sequence 5 (genes listed for only part of it):
1. Pyruvate => (R)-2-Methylmalate. Reaction R07399. No gene is listed for this step.
2. (R)-2-Methylmalate => 2-Methylmaleate. (R)-2-Methylmalate <=> 2-Methylmaleate + H2O (R03896, EC 4.2.1.35). Catalysed by 3-isopropylmalate/(R)-2-methylmalate dehydratase large subunit: leuC; 3-isopropylmalate/(R)-2-methylmalate dehydratase small subunit: leuD.
3. 2-Methylmaleate => D-erythro-3-Methylmalate. 2-Methylmaleate + H2O <=> D-erythro-3-Methylmalate (R03898, EC 4.2.1.35). Catalysed by 3-isopropylmalate/(R)-2-methylmalate dehydratase large subunit: leuC; 3-isopropylmalate/(R)-2-methylmalate dehydratase small subunit: leuD.
4. D-erythro-3-Methylmalate => 2-Oxobutanoate. 2-Oxobutanoate + CO2 + NADH + H+ <=> D-erythro-3-Methylmalate + NAD+ (R00994, EC 1.1.1.85). Catalysed by 3-isopropylmalate dehydrogenase: leuB.

Further reactions:
L-Aspartate => 4-Phospho-L-aspartate. ATP + L-Aspartate <=> ADP + 4-Phospho-L-aspartate (R00480, EC 2.7.2.4). Catalysed by aspartate kinase: LVJ86_09400.
4-Phospho-L-aspartate => L-Aspartate 4-semialdehyde. L-Aspartate 4-semialdehyde + Orthophosphate + NADP+ <=> 4-Phospho-L-aspartate + NADPH + H+ (R02291, EC 1.2.1.11). Catalysed by aspartate-semialdehyde dehydrogenase: asd (LVJ86_09700).
Links 2-Oxoglutarate + L-Phenylalanine and L-Glutamate + Phenylpyruvate. L-Phenylalanine + 2-Oxoglutarate <=> Phenylpyruvate + L-Glutamate (R00694, EC 2.6.1.1). Catalysed by aspartate aminotransferase: LVJ86_06615.
Links 2-Oxoglutarate + L-Tyrosine and L-Glutamate + 3-(4-Hydroxyphenyl)pyruvate. L-Tyrosine + 2-Oxoglutarate <=> 3-(4-Hydroxyphenyl)pyruvate + L-Glutamate (R00734, EC 2.6.1.1). Catalysed by aspartate aminotransferase: LVJ86_06615.
2-Oxoglutarate => Succinyl-CoA. 2-Oxoglutarate + CoA + NAD+ <=> Succinyl-CoA + CO2 + NADH + H+ (R08549, EC 1.2.1.105). Catalysed by 2-oxoglutarate dehydrogenase E1 component: LVJ86_04080; dihydrolipoyl dehydrogenase: LVJ86_02675, lpdA (LVJ86_04095), lpdA (LVJ86_05120); 2-oxoglutarate dehydrogenase E2 component (dihydrolipoamide succinyltransferase): odhB (LVJ86_04085).
2-Oxoadipate => Glutaryl-CoA. 2-Oxoadipate + CoA + NAD+ <=> Glutaryl-CoA + CO2 + NADH + H+ (R01933, EC 1.2.1.-). Catalysed by dihydrolipoyl dehydrogenase: LVJ86_02675, lpdA; 2-oxoglutarate dehydrogenase E2 component (dihydrolipoamide succinyltransferase): odhB.
Pyruvate => Acetyl-CoA. Pyruvate + CoA + NAD+ <=> Acetyl-CoA + CO2 + NADH + H+ (R00209, EC 1.2.1.104). Catalysed by pyruvate dehydrogenase E1 component: aceE (LVJ86_05110); dihydrolipoyl dehydrogenase: LVJ86_02675, lpdA; pyruvate dehydrogenase E2 component (dihydrolipoyllysine-residue acetyltransferase): aceF (LVJ86_05115).
3-Methyl-2-oxobutanoic acid => 2-Methylpropanoyl-CoA. 3-Methyl-2-oxobutanoic acid + CoA + NAD+ <=> 2-Methylpropanoyl-CoA + CO2 + NADH + H+ (R01210, EC 1.2.1.25). Catalysed by dihydrolipoyl dehydrogenase: LVJ86_02675, lpdA.
2-Oxobutanoate <=> (S)-2-Aminobutanoate. (S)-2-Aminobutanoate + 2-Oxoglutarate <=> 2-Oxobutanoate + L-Glutamate (R10991, EC 2.6.1.42). Catalysed by branched-chain amino acid aminotransferase: LVJ86_08535.
(S)-3-Methyl-2-oxopentanoic acid => (S)-2-Methylbutanoyl-CoA. (S)-3-Methyl-2-oxopentanoic acid + CoA + NAD+ <=> (S)-2-Methylbutanoyl-CoA + CO2 + NADH + H+ (R03171, EC 1.2.1.25). Catalysed by dihydrolipoyl dehydrogenase: LVJ86_02675, lpdA.
Oxaloacetate <=> L-Aspartate. L-Aspartate + 2-Oxoglutarate <=> Oxaloacetate + L-Glutamate (R00355, EC 2.6.1.1). Catalysed by aspartate aminotransferase: LVJ86_06615.
alpha-Isopropylmalate => (2R,3S)-3-Isopropylmalate. (2R,3S)-3-Isopropylmalate <=> alpha-Isopropylmalate (R10170, EC 4.2.1.33). Catalysed by 3-isopropylmalate/(R)-2-methylmalate dehydratase large subunit: leuC; 3-isopropylmalate/(R)-2-methylmalate dehydratase small subunit: leuD.
(2R,3S)-3-Isopropylmalate => 4-Methyl-2-oxopentanoate. (2R,3S)-3-Isopropylmalate + NAD+ <=> 4-Methyl-2-oxopentanoate + CO2 + NADH + H+ (R10052, EC 1.1.1.85). Catalysed by 3-isopropylmalate dehydrogenase: leuB.
4-Methyl-2-oxopentanoate <=> L-Leucine. L-Leucine + 2-Oxoglutarate <=> 4-Methyl-2-oxopentanoate + L-Glutamate (R01090, EC 2.6.1.42). Catalysed by branched-chain amino acid aminotransferase: LVJ86_08535.
4-Methyl-2-oxopentanoate => 3-Methylbutanoyl-CoA. 4-Methyl-2-oxopentanoate + CoA + NAD+ <=> 3-Methylbutanoyl-CoA + CO2 + NADH + H+ (R01651, EC 1.2.1.25). Catalysed by dihydrolipoyl dehydrogenase: LVJ86_02675, lpdA.
2-(2'-Methylthio)ethylmalic acid <=> 3-(2'-Methylthio)ethylmalic acid (R08620, EC 4.2.1.170). Catalysed by 3-isopropylmalate/(R)-2-methylmalate dehydratase large subunit: leuC.
Links 2-Oxo-5-methylthiopentanoic acid and Homomethionine. 2-Oxo-5-methylthiopentanoic acid + L-Amino acid <=> Homomethionine + 2-Oxo acid (R08622, EC 2.6.1.-). Catalysed by branched-chain amino acid aminotransferase: LVJ86_08535.
2-(3'-Methylthio)propylmalic acid <=> 3-(3'-Methylthio)propylmalic acid (R08624, EC 4.2.1.170). Catalysed by 3-isopropylmalate/(R)-2-methylmalate dehydratase large subunit: leuC.
Links 2-Oxo-6-methylthiohexanoic acid and Dihomomethionine. 2-Oxo-6-methylthiohexanoic acid + L-Amino acid <=> Dihomomethionine + 2-Oxo acid (R08626, EC 2.6.1.-). Catalysed by branched-chain amino acid aminotransferase: LVJ86_08535.
2-(4'-Methylthio)butylmalic acid <=> 3-(4'-Methylthio)butylmalic acid (R08628, EC 4.2.1.170). Catalysed by 3-isopropylmalate/(R)-2-methylmalate dehydratase large subunit: leuC.
2-(5'-Methylthio)pentylmalic acid <=> 3-(5'-Methylthio)pentylmalic acid (R08634, EC 4.2.1.170). Catalysed by 3-isopropylmalate/(R)-2-methylmalate dehydratase large subunit: leuC.
2-(6'-Methylthio)hexylmalic acid <=> 3-(6'-Methylthio)hexylmalic acid (R08641, EC 4.2.1.170). Catalysed by 3-isopropylmalate/(R)-2-methylmalate dehydratase large subunit: leuC.
2-(7'-Methylthio)heptylmalic acid <=> 3-(7'-Methylthio)heptylmalic acid (R08645, EC 4.2.1.170). Catalysed by 3-isopropylmalate/(R)-2-methylmalate dehydratase large subunit: leuC.

The pathway described above: 2-Oxocarboxylic acid metabolism - Neisseria arctica
KEGG pathway naw01210
Class: Pathway map

2-Oxocarboxylic acids, also called 2-oxo acids and alpha-keto acids, are the most elementary set of metabolites that includes pyruvate (2-oxopropanoate), 2-oxobutanoate, oxaloacetate (2-oxosuccinate) and 2-oxoglutarate. This diagram illustrates the architecture of chain extension and modification reaction modules for 2-oxocarboxylic acids. The chain extension module RM001 is a tricarboxylic pathway where acetyl-CoA derived carbon is used to extend the chain length by one. The chain modification modules RM002 (including RM032) and RM033, together with a reductive amination step (RC00006 or RC00036), generate basic and branched-chain amino acids, respectively. The modification module RM030 is used in the biosynthesis of glucosinolates, a class of plant secondary metabolites, for conversion to oxime followed by addition of thio-glucose moiety. Furthermore, the chain extension from 2-oxoadipate to 2-oxosuberate is followed by coenzyme B biosynthesis in methonogenic archaea.

Modules complete in this genome:
Valine/isoleucine biosynthesis, pyruvate => valine / 2-oxobutanoate => isoleucine (M00019)
Ornithine biosynthesis, glutamate => ornithine (M00028)
Citrate cycle, first carbon oxidation, oxaloacetate => 2-oxoglutarate (M00010)
Citrate cycle, second carbon oxidation, 2-oxoglutarate => oxaloacetate (M00011)
Leucine biosynthesis, 2-oxoisovalerate => 2-oxoisocaproate (M00432)
Pyruvate oxidation, pyruvate => acetyl-CoA (M00307)

Related pathways:
Citrate cycle (TCA cycle); Arginine biosynthesis; Alanine, aspartate and glutamate metabolism; Glycine, serine and threonine metabolism; Cysteine and methionine metabolism; Valine, leucine and isoleucine biosynthesis; Lysine biosynthesis; Lysine degradation; Pyruvate metabolism; Propanoate metabolism; Methane metabolism
